Aromatic Compound degradation in an organism or community that the file does not name
Subsystem of NP_bin_2_pep (JianfengLiu1/Biohydrogen_GEMs_iMeta), a genome-scale metabolic model of an organism or community that the file does not name. It holds 4 reactions.
The model file names no subsystems; reactions are grouped by the subsystem or pathway that their identifiers have in BiGG, VMH, KEGG or MetaCyc, so a group may be only a fragment of its pathway.

reaction | equation | compartment | EC | gene rule | PMID
4-hydroxybenzaldehyde dehydrogenase | 4-Hydroxybenzaldehyde + H2O + NAD+ => 4-Hydroxybenzoate + 2 H+ + NADH | cytosol | 1.2.1.28, 1.2.1.64 | - | -
Succinyl:4-hydroxybenzoate CoA transferase | 4-Hydroxybenzoate + Succinyl-CoA <=> 4 hydroxybenoyl CoA + Succinate | cytosol | - | - | -
4-hydroxybenzoylCoA reducatse | 4 hydroxybenoyl CoA + Ferredoxin (reduced form 4:2) + 6 H+ => Benzoyl-CoA + Ferredoxin (oxidized form 4:2) + H2O | cytosol | - | - | -
Benzoylsuccinyl-CoA thiolase | CoA + 4 H+ + O-Succinylbenzoyl-CoA <=> Benzoyl-CoA + Succinyl-CoA | cytosol | - | - | -